A KEGG organism pathway
Organism: Candidatus Portiera aleyrodidarum MED (Bemisia tabaci) (Prokaryotes > Bacteria > other Gammaproteobacteria > Portiera)
Projected from a reference pathway through KEGG orthologs, so not all of it need apply to this organism.

Reactions:
* Pyruvate => (S)-2-Acetolactate. (S)-2-Acetolactate + CO2 <=> 2 Pyruvate (R00226, EC 2.2.1.6). Catalysed by acetolactate synthase I/II/III large subunit: O3E_01660; acetolactate synthase I/III small subunit: ilvH (O3E_01665).
* (S)-2-Acetolactate => (R)-2,3-Dihydroxy-3-methylbutanoate. (R)-2,3-Dihydroxy-3-methylbutanoate + NADP+ <=> (S)-2-Acetolactate + NADPH + H+ (R04439, EC 1.1.1.86). Catalysed by ketol-acid reductoisomerase: O3E_01670.
* (R)-2,3-Dihydroxy-3-methylbutanoate => 3-Methyl-2-oxobutanoic acid. (R)-2,3-Dihydroxy-3-methylbutanoate <=> 3-Methyl-2-oxobutanoic acid + H2O (R04441, EC 4.2.1.9). Catalysed by dihydroxy-acid dehydratase: O3E_00285.

Name of this pathway: Pantothenate and CoA biosynthesis - Candidatus Portiera aleyrodidarum MED (Bemisia tabaci)
KEGG pathway paly00770
Class: Metabolism > Metabolism of cofactors and vitamins
